One subsystem of filtered-Reactions.tbl (DriesClose/Validation-PaRMMoSaHN), a genome-scale metabolic model of an organism or community that the file does not name: 8 reactions and 4 genes.

- UTP + Glucose-1-phosphate <-> PPi + UDP-glucose in the cytosol. UTP:alpha-D-glucose-1-phosphate uridylyltransferase (EC 2.7.7.64, 2.7.7.9), encoded by EABAIN_07200.
- ATP + D-Fructose -> H+ + ADP + D-fructose-6-phosphate in the cytosol. ATP:D-fructose 6-phosphotransferase (EC 2.7.1.4), encoded by EABAIN_03525 or EABAIN_07665.
- D-glucose-6-phosphate <-> D-fructose-6-phosphate in the cytosol. D-glucose-6-phosphate aldose-ketose-isomerase (EC 5.3.1.9), encoded by EABAIN_11900.
- beta-D-Glucose 6-phosphate <-> D-fructose-6-phosphate in the cytosol. beta-D-Glucose 6-phosphate ketol-isomerase (EC 5.3.1.9), encoded by EABAIN_11900.
- D-glucose-6-phosphate <-> beta-D-Glucose 6-phosphate in the cytosol. alpha-D-Glucose 6-phosphate ketol-isomerase (EC 5.3.1.9), encoded by EABAIN_11900.
- ATP + D-Fructose -> H+ + ADP + 6-O-phosphonato-beta-D-fructofuranose in the cytosol. ATP:D-fructose 6-phosphotransferase (EC 2.7.1.4), encoded by EABAIN_03525 or EABAIN_07665.
- 6-O-phosphonato-alpha-D-glucopyranose <-> 6-O-phosphonato-beta-D-fructofuranose in the cytosol. alpha-D-Glucose 6-phosphate ketol-isomerase (EC 5.3.1.9), encoded by EABAIN_11900.
- ATP + FRUCTOSE -> H+ + ADP + 6-O-phosphonato-beta-D-fructofuranose in the cytosol. ATP:D-fructose 6-phosphotransferase (EC 2.7.1.4), encoded by EABAIN_03525 or EABAIN_07665.

Genes: EABAIN_07200, EABAIN_03525, EABAIN_07665, EABAIN_11900

Subsystem: sucrose degradation II (sucrose synthase)